Glycerolipid metabolism in Sodalis glossinidius (strain morsitans)
Subsystem of Path2Models BMID000000141253, a genome-scale metabolic model of Sodalis glossinidius (strain morsitans). It holds 4 reactions and 5 genes.
The model assigns no subsystems; reactions are grouped by the KEGG pathway of their KEGG reaction, so a group may be only a fragment of its pathway. Arrows are two-way because the pipeline did not curate directions.

1. acyl-CoA:1-acyl-sn-glycerol-3-phosphate 2-O-acyltransferase (MNXR7806_i), EC 2.3.1.51
   a 1,2-diacylglycerol-3-phosphate + CoA <=> 1-acyl-sn-glycerol 3-phosphate + acyl-CoA  (intracellular)
   Genes: SG0276

2. acyl-CoA:sn-glycerol-3-phosphate 1-O-acyltransferase (MNXR6027_i), EC 2.3.1.15
   CoA + 1-acyl-sn-glycerol 3-phosphate <=> acyl-CoA + sn-glycerol 3-phosphate(2-)  (intracellular)
   Genes: SG0255 or SG1057 or SG2142

3. ATP:glycerol 3-phosphotransferase (MNXR2771_i), EC 2.7.1.30
   H(+) + sn-glycerol 3-phosphate(2-) + ADP <=> ATP + alditol  (intracellular)
   Genes: SG2172

4. sn-glycerol-3-phosphate phosphohydrolase (MNXR2452_i), EC 3.1.3.21
   H2O + sn-glycerol 3-phosphate(2-) <=> alditol + phosphate  (intracellular)
   Genes: SG2172

Genes: SG0276, SG0255, SG1057, SG2142, SG2172